One subsystem of Lactobacillus reuteri strain 107e (Tjmoutinho/Lactobacillus), a genome-scale metabolic model of Limosilactobacillus reuteri: 8 reactions and 4 genes.
The model file names no subsystems; reactions are grouped by the subsystem or pathway that their identifiers have in BiGG, VMH, KEGG or MetaCyc, so a group may be only a fragment of its pathway.

reaction | equation | compartment | EC | gene rule | PMID
chenodeoxycholoyltaurine amidohydrolase | H2O + Taurochenodeoxycholate <=> Taurine + Chenodiol | cytosol | 3.5.1.24, 3.5.1.74 | 1598_._336_._peg_._1303 or 1598_._336_._peg_._867 | -
Taurocholate amidohydrolase | H2O + Taurocholate <=> Taurine + Cholate | cytosol | 3.5.1.24 | 1598_._336_._peg_._1303 or 1598_._336_._peg_._867 | -
Glycocholate amidohydrolase | H2O + Glycocholate <=> Glycine + Cholate | cytosol | 3.5.1.24 | 1598_._336_._peg_._1303 or 1598_._336_._peg_._867 | -
Glycochenodeoxycholate amidohydrolase | H2O + Glycochenodeoxycholate <=> Glycine + Chenodiol | cytosol | 3.5.1.24 | 1598_._336_._peg_._1303 or 1598_._336_._peg_._867 | -
3alpha,7alpha,12alpha-trihydroxy-5beta-cholanoyl-CoA:propanoyl-CoA C-acyltransferase | Propionyl-CoA + Choloyl-CoA <=> CoA + 3alpha,7alpha,12alpha-Trihydroxy-5beta-24-oxocholestanoyl-CoA | cytosol | 2.3.1.176 | 1598_._336_._peg_._974 | -
3alpha,7alpha,12alpha,24-tetrahydroxy-5beta-cholestanoyl-CoA:NAD+ oxidoreductase | NAD + 3alpha,7alpha,12alpha,24-Tetrahydroxy-5beta-cholestanoyl-CoA <=> NADH + H+ + 3alpha,7alpha,12alpha-Trihydroxy-5beta-24-oxocholestanoyl-CoA | cytosol | 1.1.1.35 | 1598_._336_._peg_._623 | -
3alpha,7alpha,24-trihydroxy-5beta-cholestanoyl-CoA:NAD+ oxidoreductase | NAD + 3alpha,7alpha,24-Trihydroxy-5beta-cholestanoyl-CoA <=> NADH + H+ + 3alpha,7alpha-Dihydroxy-5beta-24-oxocholestanoyl-CoA | cytosol | 1.1.1.35 | 1598_._336_._peg_._623 | -
Propanoyl-CoA:acetyl-CoA C-acyltransferase | Propionyl-CoA + Chenodeoxycholoyl-CoA <=> CoA + 3alpha,7alpha-Dihydroxy-5beta-24-oxocholestanoyl-CoA | cytosol | 2.3.1.176 | 1598_._336_._peg_._974 | -

Genes: 1598_._336_._peg_._1303, 1598_._336_._peg_._867, 1598_._336_._peg_._974, 1598_._336_._peg_._623

Subsystem: Primary bile acid biosynthesis